Glycerophospholipid metabolism in Pediococcus acidilactici
Subsystem of 1254.353 (emmamglass/ProbioticsAndWomensHealth), a genome-scale metabolic model of Pediococcus acidilactici. It holds 9 reactions and 9 genes.
The model file names no subsystems; reactions are grouped by the subsystem or pathway that their identifiers have in BiGG, VMH, KEGG or MetaCyc, so a group may be only a fragment of its pathway.
Identifiers like paci:A4V11_01350 are KEGG genes, often of other species, which seem to stand in for this genome's matching genes.

1. CTP:phosphatidate cytidyltransferase, EC 2.7.7.41
   CTP + 1,2-diacyl-sn-glycerol 3-phosphate ⇌ CDP-diacylglycerol + PPi  (cytosol)
   Genes: paci:A4V11_01350

2. CDPdiacylglycerol:sn-glycerol-3-phosphate 3-phosphatidyltransferase, EC 2.7.8.5
   Glycerol-3-phosphate + CDP-diacylglycerol ⇌ Phosphatidylglycerophosphate + CMP + H+  (cytosol)
   Genes: paci:A4V11_03325

3. cardiolipin synthase, EC 2.7.8.-
   2 Phosphatidylglycerol ⇌ Cardiolipin + Glycerol  (cytosol)
   Genes: paci:A4V11_06820 or paci:A4V11_03350

4. Glycerophosphodiester phosphodiesterase (Glycerophosphoethanolamine), EC 3.1.4.2, 3.1.4.46
   Glycerophosphoethanolamine + H2O → Aminoethanol + H+ + Glycerol-3-phosphate  (cytosol)
   Genes: paci:A4V11_00920 or paci:A4V11_07125

5. CTP:sn-glycerol-3-phosphate cytidylyltransferase, EC 2.7.7.39
   Glycerol-3-phosphate + CTP ⇌ CDPglycerol + PPi  (cytosol)
   Genes: paci:A4V11_03810

6. 1.1.1.8-RXN, EC 1.1.1.94
   NAD + Glycerol-3-phosphate ⇌ NADH + H+ + Glycerone-phosphate  (cytosol)
   Genes: paci:A4V11_09000

7. Glycerol-3-Phosphate Dehydrogenase (Nad(P)+)-(Nadp), EC 1.1.1.94
   NADP + Glycerol-3-phosphate ⇌ NADPH + H+ + Glycerone-phosphate  (cytosol)
   Genes: paci:A4V11_09000

8. Glycerol-3-Phosphate Oxidase, EC 1.1.3.21
   O2 + Glycerol-3-phosphate → H2O2 + Glycerone-phosphate  (cytosol)
   Genes: paci:A4V11_05550

9. Sn-Glycero-3-Phosphocholine Glycerophosphohydrolase, EC 3.1.4.2, 3.1.4.46
   Glycerophosphocholine + H2O → Choline + H+ + Glycerol-3-phosphate  (cytosol)
   Genes: paci:A4V11_00920 or paci:A4V11_07125

Genes: paci:A4V11_01350, paci:A4V11_03810, paci:A4V11_09000, paci:A4V11_06820, paci:A4V11_03350, paci:A4V11_05550, paci:A4V11_00920, paci:A4V11_07125, paci:A4V11_03325